# Biosynthesis of nucleotide sugars - Burkholderia thailandensis 2002721723
KEGG pathway btq01250
Organism: Burkholderia thailandensis 2002721723 (Prokaryotes > Bacteria > Betaproteobacteria > Burkholderia)
Derived from the reference map by orthology, which does not show that the pathway is active here.
Class: Pathway map

UDP-MurNAc biosynthesis, Fru-6P => UDP-MurNAc (module M00995, complete in this genome)
(1) D-Fructose 6-phosphate => D-Glucosamine 6-phosphate. L-Glutamine + D-Fructose 6-phosphate <=> L-Glutamate + D-Glucosamine 6-phosphate (R00768, EC 2.6.1.16). Catalysed by glutamine---fructose-6-phosphate transaminase (isomerizing): glmS (BTQ_313), glmS (BTQ_3642), BTQ_469.
(2) D-Glucosamine 6-phosphate => alpha-D-Glucosamine 1-phosphate. alpha-D-Glucosamine 1-phosphate <=> D-Glucosamine 6-phosphate (R02060, EC 5.4.2.10). Catalysed by phosphoglucosamine mutase: glmM (BTQ_1245).
(3) alpha-D-Glucosamine 1-phosphate => N-Acetyl-alpha-D-glucosamine 1-phosphate. Acetyl-CoA + alpha-D-Glucosamine 1-phosphate <=> CoA + N-Acetyl-alpha-D-glucosamine 1-phosphate (R05332, EC 2.3.1.157). Catalysed by bifunctional UDP-N-acetylglucosamine pyrophosphorylase / glucosamine-1-phosphate N-acetyltransferase: glmU (BTQ_314).
(4) N-Acetyl-alpha-D-glucosamine 1-phosphate => UDP-N-acetyl-alpha-D-glucosamine. UTP + N-Acetyl-alpha-D-glucosamine 1-phosphate <=> Diphosphate + UDP-N-acetyl-alpha-D-glucosamine (R00416, EC 2.7.7.23). Catalysed by bifunctional UDP-N-acetylglucosamine pyrophosphorylase / glucosamine-1-phosphate N-acetyltransferase: glmU.
(5) UDP-N-acetyl-alpha-D-glucosamine => UDP-N-acetyl-3-(1-carboxyvinyl)-D-glucosamine. Phosphoenolpyruvate + UDP-N-acetyl-alpha-D-glucosamine <=> UDP-N-acetyl-3-(1-carboxyvinyl)-D-glucosamine + Orthophosphate (R00660, EC 2.5.1.7). Catalysed by UDP-N-acetylglucosamine 1-carboxyvinyltransferase: murA (BTQ_2930), BTQ_4694.
(6) UDP-N-acetyl-3-(1-carboxyvinyl)-D-glucosamine => UDP-N-acetylmuramate. UDP-N-acetylmuramate + NAD+ <=> UDP-N-acetyl-3-(1-carboxyvinyl)-D-glucosamine + NADH + H+ (R03191, EC 1.3.1.98). Catalysed by UDP-N-acetylmuramate dehydrogenase: murB (BTQ_750). Alternatively: UDP-N-acetylmuramate + NADP+ <=> UDP-N-acetyl-3-(1-carboxyvinyl)-D-glucosamine + NADPH + H+ (R03192, EC 1.3.1.98). Catalysed by UDP-N-acetylmuramate dehydrogenase: murB.

ADP-LDmanHep biosynthesis, sedoheptulose-7P => ADP-LDmanHep (module M00064, complete in this genome)
(1) Sedoheptulose 7-phosphate <=> D-glycero-beta-D-manno-Heptose 7-phosphate (R05645, EC 5.3.1.28). Catalysed by D-sedoheptulose 7-phosphate isomerase: gmhA (BTQ_3085).
(2) D-glycero-beta-D-manno-Heptose 7-phosphate => D-glycero-beta-D-manno-Heptose 1,7-bisphosphate. ATP + D-glycero-beta-D-manno-Heptose 7-phosphate <=> ADP + D-glycero-beta-D-manno-Heptose 1,7-bisphosphate (R05646, EC 2.7.1.167). Catalysed by D-glycero-beta-D-manno-heptose-7-phosphate kinase: rfaE (BTQ_2277).
(3) D-glycero-beta-D-manno-Heptose 1,7-bisphosphate => D-glycero-beta-D-manno-Heptose 1-phosphate. D-glycero-beta-D-manno-Heptose 1,7-bisphosphate + H2O <=> D-glycero-beta-D-manno-Heptose 1-phosphate + Orthophosphate (R05647, EC 3.1.3.82). Catalysed by D-glycero-D-manno-heptose 1,7-bisphosphate phosphatase: BTQ_604.
(4) D-glycero-beta-D-manno-Heptose 1-phosphate => ADP-D-glycero-beta-D-manno-heptose. ATP + D-glycero-beta-D-manno-Heptose 1-phosphate <=> Diphosphate + ADP-D-glycero-beta-D-manno-heptose (R05644, EC 2.7.7.70). Catalysed by D-glycero-beta-D-manno-heptose 1-phosphate adenylyltransferase: rfaE (BTQ_389).
(5) ADP-D-glycero-beta-D-manno-heptose <=> ADP-L-glycero-beta-D-manno-heptose (R05176, EC 5.1.3.20). Catalysed by ADP-L-glycero-D-manno-heptose 6-epimerase: rfaD (BTQ_2276).

GDP-D-Rha4N biosynthesis, Fru-6P => GDP-D-Rha4N (module M01006, complete in this genome)
(1) D-Fructose 6-phosphate <=> D-Mannose 6-phosphate. D-Mannose 6-phosphate <=> D-Fructose 6-phosphate (R00772, EC 5.3.1.8). Catalysed by mannose-1-phosphate guanylyltransferase / mannose-6-phosphate isomerase: BTQ_2610, BTQ_3836, BTQ_544.
(2) D-Mannose 6-phosphate <=> D-Mannose 1-phosphate (R01818, EC 5.4.2.8). Catalysed by phosphomannomutase / phosphoglucomutase: BTQ_2433.
(3) D-Mannose 1-phosphate => GDP-mannose. GTP + D-Mannose 1-phosphate <=> Diphosphate + GDP-mannose (R00885, EC 2.7.7.13). Catalysed by mannose-1-phosphate guanylyltransferase / mannose-6-phosphate isomerase: BTQ_2610, BTQ_3836, BTQ_544.
(4) GDP-mannose => GDP-4-dehydro-6-deoxy-D-mannose. GDP-mannose <=> GDP-4-dehydro-6-deoxy-D-mannose + H2O (R00888, EC 4.2.1.47). Catalysed by GDPmannose 4,6-dehydratase: gmd (BTQ_2603), gmd (BTQ_3982).
(5) GDP-4-dehydro-6-deoxy-D-mannose => GDP-4-amino-4,6-dideoxy-alpha-D-mannose. GDP-4-amino-4,6-dideoxy-alpha-D-mannose + 2-Oxoglutarate <=> GDP-4-dehydro-6-deoxy-D-mannose + L-Glutamate (R10460, EC 2.6.1.102). Catalysed by perosamine synthetase: BTQ_5262.

CMP-KDO biosynthesis, ribulose-5P => CMP-KDO (module M00063, complete in this genome)
(1) D-Ribulose 5-phosphate => D-Arabinose 5-phosphate. D-Arabinose 5-phosphate <=> D-Ribulose 5-phosphate (R01530, EC 5.3.1.13). Catalysed by arabinose-5-phosphate isomerase: BTQ_2572, BTQ_512.
(2) D-Arabinose 5-phosphate => 3-Deoxy-D-manno-octulosonate 8-phosphate. 3-Deoxy-D-manno-octulosonate 8-phosphate + Orthophosphate <=> Phosphoenolpyruvate + D-Arabinose 5-phosphate + H2O (R03254, EC 2.5.1.55). Catalysed by 2-dehydro-3-deoxyphosphooctonate aldolase (KDO 8-P synthase): kdsA (BTQ_2021), kdsA (BTQ_2574).
(3) 3-Deoxy-D-manno-octulosonate 8-phosphate => 3-Deoxy-D-manno-octulosonate. 3-Deoxy-D-manno-octulosonate 8-phosphate + H2O <=> 3-Deoxy-D-manno-octulosonate + Orthophosphate (R03350, EC 3.1.3.45). Catalysed by 3-deoxy-D-manno-octulosonate 8-phosphate phosphatase (KDO 8-P phosphatase): BTQ_2573, BTQ_511.
(4) 3-Deoxy-D-manno-octulosonate => CMP-3-deoxy-D-manno-octulosonate. CTP + 3-Deoxy-D-manno-octulosonate <=> Diphosphate + CMP-3-deoxy-D-manno-octulosonate (R03351, EC 2.7.7.38). Catalysed by 3-deoxy-manno-octulosonate cytidylyltransferase (CMP-KDO synthetase): kdsB (BTQ_759).

dTDP-L-Rha biosynthesis, Glc-1P => dTDP-L-Rha (module M00793, complete in this genome)
(1) D-Glucose 1-phosphate => dTDP-glucose. dTTP + D-Glucose 1-phosphate <=> Diphosphate + dTDP-glucose (R02328, EC 2.7.7.24). Catalysed by glucose-1-phosphate thymidylyltransferase: rfbA (BTQ_2452).
(2) dTDP-glucose => dTDP-4-oxo-6-deoxy-D-glucose. dTDP-glucose <=> dTDP-4-oxo-6-deoxy-D-glucose + H2O (R06513, EC 4.2.1.46). Catalysed by dTDP-glucose 4,6-dehydratase: rfbB (BTQ_2453).
(3) dTDP-4-oxo-6-deoxy-D-glucose <=> dTDP-4-dehydro-beta-L-rhamnose (R06514, EC 5.1.3.13). Catalysed by dTDP-4-dehydrorhamnose 3,5-epimerase: rfbC (BTQ_2451).
(4) dTDP-4-dehydro-beta-L-rhamnose => dTDP-L-rhamnose. dTDP-L-rhamnose + NADP+ <=> dTDP-4-dehydro-beta-L-rhamnose + NADPH + H+ (R02777, EC 1.1.1.133). Catalysed by dTDP-4-dehydrorhamnose reductase: rfbD (BTQ_2450).

UDP-MurNAc biosynthesis, anhMurNAc => UDP-MurNAc (module M00996, complete in this genome)
(1) 1,6-Anhydro-N-acetyl-beta-muramate => N-Acetylmuramic acid 6-phosphate. ATP + 1,6-Anhydro-N-acetyl-beta-muramate + H2O <=> ADP + N-Acetylmuramic acid 6-phosphate (R12755, EC 2.7.1.170). Catalysed by anhydro-N-acetylmuramic acid kinase: anmK (BTQ_2692).
(2) N-Acetylmuramic acid 6-phosphate => N-Acetylmuramate. N-Acetylmuramic acid 6-phosphate + H2O <=> N-Acetylmuramate + Orthophosphate (R11785, EC 3.1.3.105). Catalysed by N-acetyl-D-muramate 6-phosphate phosphatase: gph (BTQ_2291).
(3) N-Acetylmuramate => N-Acetylmuramic acid alpha-1-phosphate. N-Acetylmuramate + ATP <=> N-Acetylmuramic acid alpha-1-phosphate + ADP (R11024, EC 2.7.1.221). Catalysed by N-acetylmuramate 1-kinase: BTQ_595.
(4) N-Acetylmuramic acid alpha-1-phosphate => UDP-N-acetylmuramate. N-Acetylmuramic acid alpha-1-phosphate + UTP <=> UDP-N-acetylmuramate + Diphosphate (R11025, EC 2.7.7.99). Catalysed by N-acetyl-alpha-D-muramate 1-phosphate uridylyltransferase: BTQ_594.

UDP-Glc biosynthesis, Glc => UDP-Glc (module M00549, complete in this genome)
(1) alpha-D-Glucose => alpha-D-Glucose 6-phosphate. ATP + alpha-D-Glucose <=> ADP + alpha-D-Glucose 6-phosphate (R01786, EC 2.7.1.2). Catalysed by glucokinase: glk (BTQ_2372).
(2) alpha-D-Glucose 6-phosphate => D-Glucose 1-phosphate. D-Glucose 1-phosphate <=> alpha-D-Glucose 6-phosphate (R00959, EC 5.4.2.2). Catalysed by phosphomannomutase / phosphoglucomutase: BTQ_2433.
(3) D-Glucose 1-phosphate => UDP-glucose. UTP + D-Glucose 1-phosphate <=> Diphosphate + UDP-glucose (R00289, EC 2.7.7.9). Catalysed by UTP--glucose-1-phosphate uridylyltransferase: galU (BTQ_1390), galU (BTQ_2571), galU (BTQ_3989).

GDP-6-deoxy-Tal biosynthesis, GDP-Man => GDP-6-deoxy-Tal (module M01019, complete in this genome)
(1) GDP-mannose => GDP-4-dehydro-6-deoxy-D-mannose. Reaction R00888 (gmd), as in step 4 of module M01006.
(2) GDP-4-dehydro-6-deoxy-D-mannose => GDP-6-deoxy-D-talose. GDP-6-deoxy-D-talose + NAD+ <=> GDP-4-dehydro-6-deoxy-D-mannose + NADH + H+ (R03396, EC 1.1.1.135). Catalysed by GDP-6-deoxy-D-talose 4-dehydrogenase: BTQ_2602, BTQ_3980. Alternatively: GDP-6-deoxy-D-talose + NADP+ <=> GDP-4-dehydro-6-deoxy-D-mannose + NADPH + H+ (R03398, EC 1.1.1.135). Catalysed by GDP-6-deoxy-D-talose 4-dehydrogenase: BTQ_2602, BTQ_3980.

CDP-Tyv biosynthesis, Glc-1P => CDP-Par => CDP-Tyv (module M01029, partly present)
(1) D-Glucose 1-phosphate => CDP-glucose. CTP + D-Glucose 1-phosphate <=> Diphosphate + CDP-glucose (R00956, EC 2.7.7.33). Catalysed by glucose-1-phosphate cytidylyltransferase: rfbF (BTQ_5265).
(2) CDP-glucose => CDP-4-dehydro-6-deoxy-D-glucose. CDP-glucose <=> CDP-4-dehydro-6-deoxy-D-glucose + H2O (R02426, EC 4.2.1.45). Catalysed by CDP-glucose 4,6-dehydratase: rfbG (BTQ_5264).
(3) CDP-4-dehydro-6-deoxy-D-glucose => CDP-4-dehydro-3,6-dideoxy-D-glucose. CDP-4-dehydro-3,6-dideoxy-D-glucose + NAD+ + H2O <=> CDP-4-dehydro-6-deoxy-D-glucose + NADH + H+ (R03391, EC 1.17.1.1). Catalysed by CDP-4-dehydro-6-deoxyglucose reductase, E3: BTQ_812; CDP-4-dehydro-6-deoxyglucose reductase, E1: ddhC (BTQ_5263). Alternatively: CDP-4-dehydro-3,6-dideoxy-D-glucose + NADP+ + H2O <=> CDP-4-dehydro-6-deoxy-D-glucose + NADPH + H+ (R03392, EC 1.17.1.1). Catalysed by CDP-4-dehydro-6-deoxyglucose reductase, E3: BTQ_812; CDP-4-dehydro-6-deoxyglucose reductase, E1: ddhC.
(4) CDP-4-dehydro-3,6-dideoxy-D-glucose => CDP-3,6-dideoxy-D-glucose. Reaction R04265. No gene is listed for this step.
(5) CDP-3,6-dideoxy-D-glucose => CDP-3,6-dideoxy-D-mannose. Reaction R04266. No gene is listed for this step.

GDP-DDmanHep biosynthesis, sedoheptulose-7P => GDP-DDmanHep (module M01028, partly present)
(1) Sedoheptulose 7-phosphate <=> D-glycero-alpha-D-manno-Heptose 7-phosphate (R09769, EC 5.3.1.28). Catalysed by D-sedoheptulose 7-phosphate isomerase: gmhA.
(2) D-glycero-alpha-D-manno-Heptose 7-phosphate => D-glycero-alpha-D-manno-Heptose 1,7-bisphosphate. Reaction R09770. No gene is listed for this step.
(3) D-glycero-alpha-D-manno-Heptose 1,7-bisphosphate => D-glycero-alpha-D-manno-Heptose 1-phosphate. D-glycero-alpha-D-manno-Heptose 1,7-bisphosphate + H2O <=> D-glycero-alpha-D-manno-Heptose 1-phosphate + Orthophosphate (R09771, EC 3.1.3.83). Catalysed by D-glycero-D-manno-heptose 1,7-bisphosphate phosphatase: BTQ_604.
(4) D-glycero-alpha-D-manno-Heptose 1-phosphate => GDP-D-glycero-alpha-D-manno-heptose. Reaction R09772. No gene is listed for this step.

Further reactions
* UDP-glucose => UDP-glucuronate. UDP-glucose + H2O + 2 NAD+ <=> UDP-glucuronate + 2 NADH + 2 H+ (R00286, EC 1.1.1.22). Catalysed by UDPglucose 6-dehydrogenase: BTQ_2278, BTQ_3838.
* UDP-N-acetyl-alpha-D-glucosamine <=> UDP-N-acetyl-D-mannosamine (R00420, EC 5.1.3.14). Catalysed by UDP-N-acetylglucosamine 2-epimerase (non-hydrolysing): BTQ_3635.
* UDP-glucose <=> UDP-alpha-D-galactose (R00291, EC 5.1.3.2). Catalysed by UDP-glucose 4-epimerase: galE (BTQ_2437).
* dTDP-6-deoxy-beta-L-talose <=> dTDP-L-rhamnose (R10279, EC 5.1.3.25). Catalysed by dTDP-L-rhamnose 4-epimerase: BTQ_2446.
* alpha-D-Glucose 6-phosphate <=> D-Fructose 6-phosphate (R13199, EC 5.3.1.9). Catalysed by glucose-6-phosphate isomerase: BTQ_1783.
* N-Acetyl-D-glucosamine => N-Acetyl-alpha-D-glucosamine 1-phosphate. N-Acetyl-D-glucosamine + ATP <=> N-Acetyl-alpha-D-glucosamine 1-phosphate + ADP (R08968, EC 2.7.1.162, 2.7.1.-). Catalysed by N-acetylmuramate 1-kinase: BTQ_595.
* D-Fructose => D-Fructose 6-phosphate. ATP + D-Fructose <=> ADP + D-Fructose 6-phosphate (R00760, EC 2.7.1.4). Catalysed by fructokinase: BTQ_321, BTQ_711.

Modules complete in this genome
* CMP-KDO biosynthesis, ribulose-5P => CMP-KDO (M00063)
* ADP-LDmanHep biosynthesis, sedoheptulose-7P => ADP-LDmanHep (M00064)
* UDP-Glc biosynthesis, Glc => UDP-Glc (M00549)
* dTDP-L-Rha biosynthesis, Glc-1P => dTDP-L-Rha (M00793)
* UDP-GlcNAc biosynthesis, prokaryotes, Fru-6P => UDP-GlcNAc (M00909)
* UDP-MurNAc biosynthesis, Fru-6P => UDP-MurNAc (M00995)
* GDP-D-Rha4N biosynthesis, Fru-6P => GDP-D-Rha4N (M01006)
* UDP-MurNAc biosynthesis, anhMurNAc => UDP-MurNAc (M00996)
* GDP-Man biosynthesis, Fru-6P => GDP-Man (M01000)
* GDP-6-deoxy-Tal biosynthesis, GDP-Man => GDP-6-deoxy-Tal (M01019)
